One subsystem of Escherichia coli str. K-12 substr. MG1655 (dsd5kq/UVA-iGEM-2025-Model-), a genome-scale metabolic model of Escherichia coli str. K-12 substr. MG1655: 220 reactions and 183 genes.

1. Glutathione oxidoreductase, EC 1.8.1.7
   Oxidized glutathione + H+ + NADPH <-> 2 Reduced glutathione + NADP+  (cytosol)
   Genes: gor

2. Formaldehyde glutathione ligase (spontaneous), EC 4.4.1.22
   Formaldehyde + Reduced glutathione <-> Hydroxymethylglutathione  (cytosol)
   Genes: none (spontaneous)

3. Formaldehyde dehydrogenase, EC 1.1.1.-, 1.1.1.284
   Hydroxymethylglutathione + NAD+ <-> S-Formylglutathione + H+ + NADH  (cytosol)
   Genes: frmA

4. S-Formylglutathione hydralase, EC 3.1.2.12
   S-Formylglutathione + H2O -> Formate + Reduced glutathione + H+  (cytosol)
   Genes: yeiG or frmB

5. 3,4-Dihydroxy-2-butanone-4-phosphate synthase, EC 4.1.99.12
   D-Ribulose 5-phosphate -> 3,4-dihydroxy-2-butanone 4-phosphate + Formate + H+  (cytosol)
   Genes: ribB

6. Riboflavin synthase, EC 2.5.1.78, 2.5.1.9
   4-(1-D-Ribitylamino)-5-aminouracil + 3,4-dihydroxy-2-butanone 4-phosphate -> 6,7-Dimethyl-8-(1-D-ribityl)lumazine + 2 H2O + Phosphate  (cytosol)
   Genes: ribE

7. Riboflavin synthase, EC 2.5.1.9
   2 6,7-Dimethyl-8-(1-D-ribityl)lumazine -> 4-(1-D-Ribitylamino)-5-aminouracil + Riboflavin  (cytosol)
   Genes: ribC

8. Riboflavin kinase, EC 2.7.1.26
   ATP + Riboflavin -> ADP + FMN + H+  (cytosol)
   Genes: ribF

9. Acid phosphatase (FMN), EC 3.1.3.102, 3.1.3.2
   FMN + H2O -> Phosphate + Riboflavin  (cytosol)
   Genes: cof or yigB or ybjI

10. Flavin reductase, EC 1.5.1.30, 1.5.1.41
   H+ + NADPH + Riboflavin -> NADP+ + Reduced riboflavin  (cytosol)
   Genes: fre or (cysJ and cysI)

11. Flavin reductase (NAD), EC 1.5.1.36, 1.5.1.41
   H+ + NADH + Riboflavin -> NAD+ + Reduced riboflavin  (cytosol)
   Genes: fre

12. FMN adenylyltransferase, EC 2.7.7.2
   ATP + FMN + H+ -> FAD + Diphosphate  (cytosol)
   Genes: ribF

13. FMN reductase, EC 1.5.1.-, 1.5.1.38, 1.5.1.39
   FMN + H+ + NADPH -> Reduced FMN + NADP+  (cytosol)
   Genes: ssuE or fre or cysJ

14. FMN reductase, EC 1.5.1.-, 1.5.1.36, 1.5.1.39, 1.5.1.41, 1.5.1.42
   FMN + H+ + NADH -> Reduced FMN + NAD+  (cytosol)
   Genes: ssuE or fre

15. NAD diphosphatase, EC 3.6.1.22, 3.6.1.9
   H2O + NAD+ -> AMP + 2 H+ + NMN  (cytosol)
   Genes: nudC or ligA

16. Nicotinamide-nucleotide adenylyltransferase, EC 2.7.7.1, 2.7.7.18
   ATP + H+ + NMN -> NAD+ + Diphosphate  (cytosol)
   Genes: nadR or nadD

17. Nicotinamide-nucleotide amidase, EC 3.5.1.42
   H2O + NMN -> Ammonium + Nicotinate D-ribonucleotide  (cytosol)
   Genes: pncC

18. Nicotinate-nucleotide dimethylbenzimidazole phosphoribosyltransferase, EC 2.4.2.21
   5,6-Dimethylbenzimidazole + Nicotinate D-ribonucleotide -> N1-(5-Phospho-alpha-D-ribosyl)-5,6-dimethylbenzimidazole + H+ + Nicotinate  (cytosol)
   Genes: cobT

19. Alpha-ribazole 5-phosphate phosphatase, EC 3.1.3.73
   N1-(5-Phospho-alpha-D-ribosyl)-5,6-dimethylbenzimidazole + H2O -> Phosphate + N1-(alpha-D-ribosyl)-5,6-dimethylbenzimidazole  (cytosol)
   Genes: cobC

20. Adenosylcobalamin 5'-phosphate synthase, EC 2.7.8.26
   Adenosine-GDP-cobinamide + N1-(alpha-D-ribosyl)-5,6-dimethylbenzimidazole -> Adenosylcobalamin + GMP + H+  (cytosol)
   Genes: cobS

21. Cob(I)alamin adenosyltransferase, EC 2.5.1.17
   ATP + Cob(I)alamin + H+ <-> Adenosylcobalamin + Inorganic triphosphate  (cytosol)
   Genes: btuR

22. Cobinamide adenyltransferase, EC 2.5.1.17
   ATP + Cobinamide + H+ <-> Adenosyl cobinamide + Inorganic triphosphate  (cytosol)
   Genes: btuR

23. Adenosyl cobinamide kinase, EC 2.7.1.156
   Adenosyl cobinamide + ATP -> Adenosyl cobinamide phosphate + ADP + H+  (cytosol)
   Genes: cobU

24. Adenosyl cobinamide phosphate guanyltransferase, EC 2.7.7.62
   Adenosyl cobinamide phosphate + GTP + H+ -> Adenosine-GDP-cobinamide + Diphosphate  (cytosol)
   Genes: cobU

25. Nicotinic acid mononucleotide pyrophosphorylase, EC 6.3.4.21
   ATP + H2O + Nicotinate + 5-Phospho-alpha-D-ribose 1-diphosphate -> ADP + Nicotinate D-ribonucleotide + Phosphate + Diphosphate  (cytosol)
   Genes: pncB

26. NMN nucleosidase, EC 3.2.2.14
   H2O + NMN -> H+ + Nicotinamide + Alpha-D-Ribose 5-phosphate  (cytosol)

27. Nicotinamidase, EC 3.5.1.19
   H2O + Nicotinamide -> Nicotinate + Ammonium  (cytosol)
   Genes: pncA

28. Hydroxymethylpyrimidine kinase (ATP), EC 2.7.1.49
   4-Amino-5-hydroxymethyl-2-methylpyrimidine + ATP -> 4-Amino-2-methyl-5-phosphomethylpyrimidine + ADP + H+  (cytosol)
   Genes: thiD or pdxK

29. Phosphomethylpyrimidine kinase, EC 2.7.4.7
   4-Amino-2-methyl-5-phosphomethylpyrimidine + ATP -> 2-Methyl-4-amino-5-hydroxymethylpyrimidine diphosphate + ADP  (cytosol)
   Genes: thiD

30. Thiamine-phosphate diphosphorylase, EC 2.5.1.3
   2-Methyl-4-amino-5-hydroxymethylpyrimidine diphosphate + 4-Methyl-5-(2-phosphoethyl)-thiazole + H+ -> Diphosphate + Thiamin monophosphate  (cytosol)
   Genes: thiE

31. Thiamine-phosphate kinase, EC 2.7.4.16
   ATP + Thiamin monophosphate -> ADP + Thiamine diphosphate  (cytosol)
   Genes: thiL

32. Thiamin pyrophosphatase, EC 3.6.1.-, 3.6.1.15
   H2O + Thiamine diphosphate -> H+ + Phosphate + Thiamin monophosphate  (cytosol)
   Genes: nudJ

33. ThDP adenylyl transferase, EC 2.7.7.-
   ADP + H+ + Thiamine diphosphate -> Adenosine thiamine triphosphate + Phosphate  (cytosol)

34. 2-Methyl-4-amino-5-hydroxymethylpyrimidine diphosphatase, EC 3.6.1.-
   2-Methyl-4-amino-5-hydroxymethylpyrimidine diphosphate + H2O -> 4-Amino-2-methyl-5-phosphomethylpyrimidine + H+ + Phosphate  (cytosol)
   Genes: cof or nudJ

35. Glutamyl-tRNA reductase, EC 1.2.1.70
   L-Glutamyl-tRNA(Glu) + H+ + NADPH -> L-Glutamate 1-semialdehyde + NADP+ + TRNA (Glu)  (cytosol)
   Genes: hemA

36. Glutamate-1-semialdehyde aminotransferase, EC 5.4.3.8
   L-Glutamate 1-semialdehyde <-> 5-Amino-4-oxopentanoate  (cytosol)
   Genes: hemL

37. Porphobilinogen synthase, EC 4.2.1.24
   2 5-Amino-4-oxopentanoate -> 2 H2O + H+ + Porphobilinogen  (cytosol)
   Genes: hemB

38. Hydroxymethylbilane synthase, EC 2.5.1.61, 4.3.1.8
   H2O + 4 Porphobilinogen -> Hydroxymethylbilane + 4 Ammonium  (cytosol)
   Genes: hemC

39. Uroporphyrinogen-III synthase, EC 4.2.1.75
   Hydroxymethylbilane -> H2O + Uroporphyrinogen III  (cytosol)
   Genes: hemD

40. Uroporphyrinogen decarboxylase (uroporphyrinogen III), EC 4.1.1.37
   4 H+ + Uroporphyrinogen III -> 4 CO2 + Coproporphyrinogen III  (cytosol)
   Genes: hemE

41. Coproporphyrinogen oxidase (O2 required), EC 1.3.3.3
   Coproporphyrinogen III + 2 H+ + O2 -> 2 CO2 + 2 H2O + Protoporphyrinogen IX  (cytosol)
   Genes: hemF

42. Protoporphyrinogen oxidase (aerobic), EC 1.3.3.4
   1.5 O2 + Protoporphyrinogen IX -> 3 H2O + Protoporphyrin  (cytosol)
   Genes: hemG

43. Ferrochelatase, EC 4.99.1.1
   Fe2+ + Protoporphyrin -> 2 H+ + Protoheme  (cytosol)
   Genes: yfeX or hemH or efeB

44. Heme O synthase, EC 2.5.1.-
   Farnesyl diphosphate + H2O + Protoheme -> Heme O + Diphosphate  (cytosol)
   Genes: cyoE

45. Protoporphyrinogen oxidase (anaerobic), EC 1.3.3.4
   3 Fumarate + Protoporphyrinogen IX -> Protoporphyrin + 3 Succinate  (cytosol)
   Genes: hemG

46. Oxygen Independent coproporphyrinogen-III oxidase, EC 1.3.98.3, 1.3.99.22
   2 S-Adenosyl-L-methionine + Coproporphyrinogen III -> 2 CO2 + 2 5'-Deoxyadenosine + 2 L-Methionine + Protoporphyrinogen IX  (cytosol)
   Genes: hemN

47. 5'-deoxyadenosine nuclosidase
   5'-Deoxyadenosine + H2O -> 5'-deoxyribose + Adenine  (cytosol)
   Genes: mtn

48. Uroporphyrinogen methyltransferase, EC 2.1.1.107
   2 S-Adenosyl-L-methionine + Uroporphyrinogen III -> 2 S-Adenosyl-L-homocysteine + Dihydrosirohydrochlorin + H+  (cytosol)
   Genes: cysG

49. Sirohydrochlorin dehydrogenase (NAD), EC 1.3.1.76
   Dihydrosirohydrochlorin + NAD+ -> H+ + NADH + Sirohydrochlorin  (cytosol)
   Genes: cysG

50. Sirohydrochlorin ferrochelatase, EC 4.99.1.4
   Fe2+ + Sirohydrochlorin -> 3 H+ + Siroheme  (cytosol)
   Genes: cysG

51. Isochorismate synthase, EC 5.4.4.2
   Chorismate -> Isochorismate  (cytosol)
   Genes: entC

52. Isochorismate synthase, EC 5.4.4.2
   Chorismate <-> Isochorismate  (cytosol)
   Genes: menF

53. Isochorismatase, EC 3.3.2.1
   H2O + Isochorismate -> 2,3-Dihydro-2,3-dihydroxybenzoate + Pyruvate  (cytosol)
   Genes: entB

54. 2,3-dihydro-2,3-dihydroxybenzoate dehydrogenase, EC 1.3.1.28
   2,3-Dihydro-2,3-dihydroxybenzoate + NAD+ <-> 2,3-Dihydroxybenzoate + H+ + NADH  (cytosol)
   Genes: entA

55. 2,3-dihydroxybenzoate adenylate synthase, EC 2.7.7.58
   2,3-Dihydroxybenzoate + ATP + H+ -> (2,3-Dihydroxybenzoyl)adenylate + Diphosphate  (cytosol)
   Genes: entE

56. Enterochelin synthase
   3 (2,3-Dihydroxybenzoyl)adenylate + 3 L-seryl-AMP -> 6 AMP + Enterochelin + 9 H+  (cytosol)
   Genes: entD

57. 1-deoxy-D-xylulose 5-phosphate synthase, EC 2.2.1.7
   Glyceraldehyde 3-phosphate + H+ + Pyruvate -> CO2 + 1-deoxy-D-xylulose 5-phosphate  (cytosol)
   Genes: dxs

58. 1-deoxy-D-xylulose reductoisomerase, EC 1.1.1.267
   1-deoxy-D-xylulose 5-phosphate + H+ + NADPH -> 2-C-methyl-D-erythritol 4-phosphate + NADP+  (cytosol)
   Genes: dxr

59. 2-C-methyl-D-erythritol 4-phosphate cytidylyltransferase, EC 2.7.7.60
   2-C-methyl-D-erythritol 4-phosphate + CTP + H+ -> 4-(cytidine 5'-diphospho)-2-C-methyl-D-erythritol + Diphosphate  (cytosol)
   Genes: ispD

60. 4-(cytidine 5'-diphospho)-2-C-methyl-D-erythritol kinase, EC 2.7.1.148
   4-(cytidine 5'-diphospho)-2-C-methyl-D-erythritol + ATP -> 2-phospho-4-(cytidine 5'-diphospho)-2-C-methyl-D-erythritol + ADP + H+  (cytosol)
   Genes: ispE

61. 2-C-methyl-D-erythritol 2,4-cyclodiphosphate synthase, EC 4.6.1.12
   2-phospho-4-(cytidine 5'-diphospho)-2-C-methyl-D-erythritol -> 2-C-methyl-D-erythritol 2,4-cyclodiphosphate + CMP  (cytosol)
   Genes: ispF

62. 2C-methyl-D-erythritol 2,4 cyclodiphosphate dehydratase
   2-C-methyl-D-erythritol 2,4-cyclodiphosphate + 2 Flavodoxin reduced + H+ -> 2 Flavodoxin semi oxidized + 1-hydroxy-2-methyl-2-(E)-butenyl 4-diphosphate + H2O  (cytosol)
   Genes: (ispG and fldB) or (ispG and fldA)

63. 1-hydroxy-2-methyl-2-(E)-butenyl 4-diphosphate reductase (dmpp), EC 1.17.1.2
   1-hydroxy-2-methyl-2-(E)-butenyl 4-diphosphate + H+ + NADH -> Dimethylallyl diphosphate + H2O + NAD+  (cytosol)
   Genes: ispH

64. Dimethylallyltranstransferase, EC 2.5.1.1
   Dimethylallyl diphosphate + Isopentenyl diphosphate -> Geranyl diphosphate + Diphosphate  (cytosol)
   Genes: ispA

65. Geranyltranstransferase, EC 2.5.1.10
   Geranyl diphosphate + Isopentenyl diphosphate -> Farnesyl diphosphate + Diphosphate  (cytosol)
   Genes: ispA

66. Undecaprenyl diphosphate synthase, EC 2.5.1.-, 2.5.1.31
   Farnesyl diphosphate + 8 Isopentenyl diphosphate -> 8 Diphosphate + Undecaprenyl diphosphate  (cytosol)
   Genes: ispU

67. Octaprenyl pyrophosphate synthase, EC 2.5.1.90
   Farnesyl diphosphate + 5 Isopentenyl diphosphate -> All-trans-Octaprenyl diphosphate + 5 Diphosphate  (cytosol)
   Genes: ispB

68. Hydroxybenzoate octaprenyltransferase, EC 2.5.1.39
   4-Hydroxybenzoate + All-trans-Octaprenyl diphosphate -> 3-Octaprenyl-4-hydroxybenzoate + Diphosphate  (cytosol)
   Genes: ubiA

69. Octaprenyl-hydroxybenzoate decarboxylase, EC 4.1.1.98
   3-Octaprenyl-4-hydroxybenzoate + H+ -> 2-Octaprenylphenol + CO2  (cytosol)
   Genes: ubiD

70. 2-Octaprenylphenol hydroxylase (anaerobic)
   2-Octaprenylphenol + 2 ATP + 3 H2O + NAD+ -> 2-Octaprenyl-6-hydroxyphenol + 2 ADP + 3 H+ + NADH + 2 Phosphate  (cytosol)

71. 2-octaprenyl-6-hydroxyphenol methylase, EC 2.1.1.222
   2-Octaprenyl-6-hydroxyphenol + S-Adenosyl-L-methionine -> 2-Octaprenyl-6-methoxyphenol + S-Adenosyl-L-homocysteine + H+  (cytosol)
   Genes: ubiG

72. 2-octaprenyl-6-methoxyphenol hydroxylase (NADPH)
   2-Octaprenyl-6-methoxyphenol + H+ + NADPH + O2 -> 2-Octaprenyl-6-methoxy-1,4-benzoquinol + H2O + NADP+  (cytosol)
   Genes: ubiH

73. 2-Octaprenyl-6-methoxy-benzoquinol methylase, EC 2.1.1.201
   2-Octaprenyl-6-methoxy-1,4-benzoquinol + S-Adenosyl-L-methionine -> 2-Octaprenyl-3-methyl-6-methoxy- 1,4-benzoquinol + S-Adenosyl-L-homocysteine + H+  (cytosol)
   Genes: ubiE

74. 2-Octaprenyl-3-methyl-6-methoxy-1,4-benzoquinol hydroxylase (anaerobic)
   2-Octaprenyl-3-methyl-6-methoxy- 1,4-benzoquinol + 2 ATP + 3 H2O + NAD+ -> 2-Octaprenyl-3-methyl-5-hydroxy-6-methoxy-1,4-benzoquinol + 2 ADP + 3 H+ + NADH + 2 Phosphate  (cytosol)

75. 3-Dimethylubiquinonol 3-methyltransferase, EC 2.1.1.64
   2-Octaprenyl-3-methyl-5-hydroxy-6-methoxy-1,4-benzoquinol + S-Adenosyl-L-methionine -> S-Adenosyl-L-homocysteine + H+ + Ubiquinol-8  (cytosol)
   Genes: ubiG

76. 2-Octaprenyl-3-methyl-6-methoxy-1,4-benzoquinol hydroxylase (NADPHl)
   2-Octaprenyl-3-methyl-6-methoxy- 1,4-benzoquinol + H+ + NADPH + O2 -> 2-Octaprenyl-3-methyl-5-hydroxy-6-methoxy-1,4-benzoquinol + H2O + NADP+  (cytosol)
   Genes: ubiF

77. 2-Octaprenylphenol hydroxylase (NADPH)
   2-Octaprenylphenol + H+ + NADPH + O2 -> 2-Octaprenyl-6-hydroxyphenol + H2O + NADP+  (cytosol)
   Genes: ubiI

78. 1,4-dihydroxy-2-naphthoate octaprenyltransferase, EC 2.5.1.74
   1,4-Dihydroxy-2-naphthoate + H+ + All-trans-Octaprenyl diphosphate -> 2-Demethylmenaquinol 8 + CO2 + Diphosphate  (cytosol)
   Genes: menA

79. S-adenosylmethione:2-demthylmenaquinole methyltransferase (menaquinone 8), EC 2.1.1.163
   2-Demethylmenaquinol 8 + S-Adenosyl-L-methionine -> S-Adenosyl-L-homocysteine + H+ + Menaquinol 8  (cytosol)
   Genes: ubiE

80. Isopentenyl-diphosphate D-isomerase, EC 5.3.3.2
   Isopentenyl diphosphate <-> Dimethylallyl diphosphate  (cytosol)
   Genes: idi

81. 1-hydroxy-2-methyl-2-(E)-butenyl 4-diphosphate reductase (ipdp), EC 1.17.1.2
   1-hydroxy-2-methyl-2-(E)-butenyl 4-diphosphate + H+ + NADH -> H2O + Isopentenyl diphosphate + NAD+  (cytosol)
   Genes: ispH

82. Pyridoxine 5'-phosphate synthase
   1-deoxy-D-xylulose 5-phosphate + NAD+ + O-Phospho-4-hydroxy-L-threonine -> CO2 + 2 H2O + H+ + NADH + Pyridoxine 5'-phosphate + Phosphate  (cytosol)
   Genes: pdxJ and pdxA

83. Pyridoxine 5-phosphate phosphatase, EC 3.1.3.74
   H2O + Pyridoxine 5'-phosphate -> Phosphate + Pyridoxine  (cytosol)
   Genes: ybhA

84. Pyridoxine kinase, EC 2.7.1.35
   ATP + Pyridoxine -> ADP + H+ + Pyridoxine 5'-phosphate  (cytosol)
   Genes: pdxK

85. Pyridoxine 5'-phosphate oxidase, EC 1.4.3.5
   O2 + Pyridoxine 5'-phosphate -> Hydrogen peroxide + Pyridoxal 5'-phosphate  (cytosol)
   Genes: pdxH

86. D-alanine transaminase
   D-Alanine + Pyridoxal 5'-phosphate -> Pyridoxamine 5'-phosphate + Pyruvate  (cytosol)
   Genes: glyA or ltaE

87. Pyridoxamine 5'-phosphate oxidase, EC 1.4.3.5
   H2O + O2 + Pyridoxamine 5'-phosphate -> Hydrogen peroxide + Ammonium + Pyridoxal 5'-phosphate  (cytosol)
   Genes: pdxH

88. Alanine transaminase
   L-Alanine + Pyridoxal 5'-phosphate -> Pyridoxamine 5'-phosphate + Pyruvate  (cytosol)
   Genes: ltaE or glyA

89. Hypothetical enyme, EC 3.1.3.74
   H2O + Pyridoxamine 5'-phosphate -> Phosphate + Pyridoxamine  (cytosol)

90. Pyridoxamine kinase, EC 2.7.1.35
   ATP + Pyridoxamine -> ADP + H+ + Pyridoxamine 5'-phosphate  (cytosol)
   Genes: pdxK

91. Pyridoxal 5-phosphate phosphatase, EC 3.1.3.74
   H2O + Pyridoxal 5'-phosphate -> Phosphate + Pyridoxal  (cytosol)
   Genes: ybhA or cof or yigL or umpH

92. Pyridoxal kinase, EC 2.7.1.35
   ATP + Pyridoxal -> ADP + H+ + Pyridoxal 5'-phosphate  (cytosol)
   Genes: pdxK or pdxY

93. Pyridoxine 5'-phosphate oxidase (anaerboic
   NAD+ + Pyridoxine 5'-phosphate -> H+ + NADH + Pyridoxal 5'-phosphate  (cytosol)

94. Thiazole phosphate synthesis
   ATP + Dehydroglycine + 1-deoxy-D-xylulose 5-phosphate + H+ + IscS with bound sulfur + NADPH -> 4-Methyl-5-(2-phosphoethyl)-thiazole + AMP + CO2 + 2 H2O + IscS sulfur acceptor protein + NADP+ + Diphosphate  (cytosol)
   Genes: thiF and thiH and thiI and iscS and thiS and thiG

95. ISC Cysteine desulfuration
   L-Cysteine + IscS sulfur acceptor protein -> L-Alanine + IscS with bound sulfur  (cytosol)
   Genes: iscS

96. 8-amino-7-oxononanoate synthase, EC 2.3.1.47
   L-Alanine + Pimeloyl-[acyl-carrier protein] -> 8-Amino-7-oxononanoate + Acyl carrier protein + CO2  (cytosol)
   Genes: bioF

97. Adenosylmethionine-8-amino-7-oxononanoate transaminase, EC 2.6.1.62
   8-Amino-7-oxononanoate + S-Adenosyl-L-methionine <-> S-Adenosyl-4-methylthio-2-oxobutanoate + 7,8-Diaminononanoate  (cytosol)
   Genes: bioA

98. Dethiobiotin synthase, EC 6.3.3.3
   ATP + CO2 + 7,8-Diaminononanoate -> ADP + Dethiobiotin + 3 H+ + Phosphate  (cytosol)
   Genes: bioD

99. Biotin synthase
   [2Fe-2S] iron-sulfur cluster + S-Adenosyl-L-methionine + Dethiobiotin -> [2Fe-1S] desulfurated iron-sulfur cluster + Biotin + 5'-Deoxyadenosine + H+ + L-Methionine  (cytosol)
   Genes: bioB

100. ISC [2Fe-2S] regeneration
   [2Fe-1S] desulfurated iron-sulfur cluster + IscS with bound sulfur + IscU scaffold protein -> 4 H+ + IscS sulfur acceptor protein + IscU with bound [2Fe-2S] cluster  (cytosol)
   Genes: iscU and iscS

101. ISC [2Fe-2S] Transfer
   4 H+ + IscU with bound [2Fe-2S] cluster -> [2Fe-2S] iron-sulfur cluster + IscU scaffold protein  (cytosol)
   Genes: iscU and iscA

102. ISC [2Fe-2S] Synthesis
   FADH2 + 2 Fe2+ + 2 IscS with bound sulfur + IscU scaffold protein -> FAD + 6 H+ + 2 IscS sulfur acceptor protein + IscU with bound [2Fe-2S] cluster  (cytosol)
   Genes: iscS and iscU

103. ISC [2Fe-2S] Synthesis II
   FADH2 + 2 Fe2+ + 2 IscS with bound sulfur + IscU with bound [2Fe-2S] cluster -> FAD + 6 H+ + 2 IscS sulfur acceptor protein + IscU with two bound [2Fe-2S] clusters  (cytosol)
   Genes: iscS and iscU

104. ISC [4Fe-4S] Reduction
   FADH2 + 2 H+ + IscU with two bound [2Fe-2S] clusters -> FAD + IscU with bound [4Fe-4S] cluster  (cytosol)
   Genes: iscU

105. ISC [4Fe-4S] Transfer
   4 H+ + IscU with bound [4Fe-4S] cluster -> [4Fe-4S] iron-sulfur cluster + IscU scaffold protein  (cytosol)
   Genes: iscU and iscA

106. Iron-sulfur cluster damage (peroxide, spontaneous)
   2 [4Fe-4S] iron-sulfur cluster + Hydrogen peroxide + 2 H+ -> 2 [3Fe-4S] damaged iron-sulfur cluster + 2 Iron (Fe3+) + 2 H2O  (cytosol)
   Genes: none (spontaneous)

107. Iron-sulfur cluster repair
   [3Fe-4S] damaged iron-sulfur cluster + Fe2+ -> [4Fe-4S] iron-sulfur cluster  (cytosol)
   Genes: ytfE

108. Iron-sulfur cluster damage (nitrous oxide, spontaneous)
   2 [4Fe-4S] iron-sulfur cluster + 2 H+ + 2 Nitric oxide -> 2 [3Fe-4S] damaged iron-sulfur cluster + 2 Iron (Fe3+) + H2O + Nitrous oxide  (cytosol)
   Genes: none (spontaneous)

109. Fe(III) reduction
   FADH2 + 2 Iron (Fe3+) -> FAD + 2 Fe2+ + 2 H+  (cytosol)
   Genes: fre

110. SUF [2Fe-2S] Synthesis II
   ATP + FADH2 + 2 Fe2+ + H2O + SufBCD with bound [2Fe-2S] cluster + 2 SufSE with bound sulfur -> ADP + FAD + 7 H+ + Phosphate + SufBCD with two bound [2Fe-2S] clusters + 2 SufSE sulfur acceptor complex  (cytosol)
   Genes: sufC and sufB and sufS and sufD and sufE

111. SUF [4Fe-4S] Reduction
   FADH2 + 2 H+ + SufBCD with two bound [2Fe-2S] clusters -> FAD + SufBCD with bound [4Fe-4S] cluster  (cytosol)
   Genes: sufD and sufC and sufB

112. SUF [4Fe-4S] Transfer
   4 H+ + SufBCD with bound [4Fe-4S] cluster -> [4Fe-4S] iron-sulfur cluster + SufBCD scaffold complex  (cytosol)
   Genes: sufA and sufC and sufD and sufB

113. Lipoate synthase
   [4Fe-4S] iron-sulfur cluster + 2 S-Adenosyl-L-methionine + H+ + NAD+ + Octanoate (protein bound) -> [2Fe-2S] iron-sulfur cluster + 2 5'-Deoxyadenosine + 2 Fe2+ + Lipoate (protein bound) + 2 L-Methionine + NADH  (cytosol)
   Genes: lipA

114. SUF [2Fe-2S] Synthesis
   ATP + FADH2 + 2 Fe2+ + H2O + SufBCD scaffold complex + 2 SufSE with bound sulfur -> ADP + FAD + 7 H+ + Phosphate + SufBCD with bound [2Fe-2S] cluster + 2 SufSE sulfur acceptor complex  (cytosol)
   Genes: sufC and sufB and sufS and sufD and sufE

115. SUF [2Fe-2S] Transfer
   4 H+ + SufBCD with bound [2Fe-2S] cluster -> [2Fe-2S] iron-sulfur cluster + SufBCD scaffold complex  (cytosol)
   Genes: sufA and sufC and sufD and sufB

116. SUF [2Fe-2S] regeneration
   [2Fe-1S] desulfurated iron-sulfur cluster + ATP + H2O + SufBCD scaffold complex + SufSE with bound sulfur -> ADP + 5 H+ + Phosphate + SufBCD with bound [2Fe-2S] cluster + SufSE sulfur acceptor complex  (cytosol)
   Genes: sufD and sufE and sufS and sufC and sufB

117. SUF Cysteine desulfuration
   L-Cysteine + SufSE sulfur acceptor complex -> L-Alanine + SufSE with bound sulfur  (cytosol)
   Genes: sufS and sufE

118. MoaD sulfuration (nadh, assumed)
   IscS with bound sulfur + MoaD Protein with bound AMP + NADH -> AMP + IscS sulfur acceptor protein + MoaD Protein with thiocarboxylate + NAD+  (cytosol)
   Genes: moaD and iscS

119. Molybdopterin synthase
   Cyclic pyranopterin monophosphate + Copper + 2 MoaD Protein with thiocarboxylate -> 5 H+ + 2 MoaD Protein with carboxylate + Molybdopterin  (cytosol)
   Genes: moaE and moaD

120. Molybdopterin synthase sulfurylase
   ATP + H+ + MoaD Protein with carboxylate -> MoaD Protein with bound AMP + Diphosphate  (cytosol)
   Genes: moeB

121. Molybdopterin adenylyltransferase, EC 2.7.7.75
   ATP + H+ + Molybdopterin -> Adenylated molybdopterin + Diphosphate  (cytosol)
   Genes: mog

122. Bis-molybdenum cofactor synthase
   Molybdenum cofactor + Adenylated molybdopterin -> AMP + Bis-molybdenum cofactor + Copper  (cytosol)
   Genes: moeA

123. Bis-molybdopterin guanine dinucleotide synthase (single GDP)
   Bis-molybdenum cofactor + GTP + H+ -> Bis-molybdopterin mono-guanine dinucleotide + Diphosphate  (cytosol)
   Genes: mobA

124. Bis-molybdopterin guanine dinucleotide synthase
   Bis-molybdopterin mono-guanine dinucleotide + GTP + H+ -> Bis-molybdopterin guanine dinucleotide + Diphosphate  (cytosol)
   Genes: mobA

125. Tungsten bispterin cofactor synthase
   Adenylated molybdopterin + Tungsten binding cofactor -> AMP + Tungsten bispterin cofactor + Copper  (cytosol)
   Genes: moeA

126. Tungsten bispterin guanine dinucleotide synthase (single GDP)
   Tungsten bispterin cofactor + GTP + H+ -> Tungsten bispterin cofactor mono-guanine dinucleotide + Diphosphate  (cytosol)
   Genes: mobA

127. Tungsten bispterin guanine dinucleotide synthase
   Tungsten bispterin cofactor mono-guanine dinucleotide + GTP + H+ -> Tungsten bispterin cofactor guanine dinucleotide + Diphosphate  (cytosol)
   Genes: mobA

128. Molybdenum cofactor synthase
   2 H+ + Molybdate + Adenylated molybdopterin -> AMP + Copper + H2O + Molybdenum cofactor  (cytosol)
   Genes: moeA

129. Molybdopterin cytidine dinucleotide synthase
   CTP + H+ + Molybdenum cofactor -> Molybdopterin cytosine dinucleotide + Diphosphate  (cytosol)
   Genes: mocA

130. Molybdopterin guanine dinucleotide synthase
   GTP + H+ + Molybdenum cofactor -> Molybdopterin guanine dinucleotide + Diphosphate  (cytosol)
   Genes: mobA

131. Tungsten pterin cofactor synthase
   2 H+ + Adenylated molybdopterin + Tungstate -> AMP + Copper + H2O + Tungsten binding cofactor  (cytosol)
   Genes: moeA

132. 2-succinyl-5-enolpyruvyl-6-hydroxy-3-cyclohexene-1-carboxylate synthase, EC 2.2.1.9
   2-Oxoglutarate + H+ + Isochorismate -> 2-succinyl-5-enolpyruvyl-6-hydroxy-3-cyclohexene-1-carboxylate + CO2  (cytosol)
   Genes: menD

133. 2-succinyl-6-hydroxy-2,4-cyclohexadiene 1-carboxylate synthase, EC 4.2.99.20
   2-succinyl-5-enolpyruvyl-6-hydroxy-3-cyclohexene-1-carboxylate -> 2-Succinyl-6-hydroxy-2,4-cyclohexadiene-1-carboxylate + Pyruvate  (cytosol)
   Genes: menH

134. O-succinylbenzoate-CoA synthase, EC 4.2.1.-, 4.2.1.113
   2-Succinyl-6-hydroxy-2,4-cyclohexadiene-1-carboxylate -> H2O + O-Succinylbenzoate  (cytosol)
   Genes: menC

135. O-succinylbenzoate-CoA ligase, EC 6.2.1.26
   ATP + CoA + O-Succinylbenzoate -> AMP + Diphosphate + O-Succinylbenzoyl-CoA  (cytosol)
   Genes: menE

136. 1,4-dihydroxy-2-napthoyl-CoA synthase
   H+ + O-Succinylbenzoyl-CoA -> 1,4-dihydroxy-2-napthoyl-CoA + H2O  (cytosol)
   Genes: menB

137. 1,4-dihydroxy-2-napthoyl-CoA thioesterase
   1,4-dihydroxy-2-napthoyl-CoA + H2O -> CoA + 1,4-Dihydroxy-2-naphthoate + H+  (cytosol)
   Genes: menI

138. NAD kinase, EC 2.7.1.23
   ATP + NAD+ -> ADP + H+ + NADP+  (cytosol)
   Genes: nadK

139. GTP cyclohydrolase II (25drapp), EC 3.5.4.25
   GTP + 3 H2O -> 2,5-Diamino-6-(ribosylamino)-4-(3H)-pyrimidinone 5'-phosphate + Formate + 2 H+ + Diphosphate  (cytosol)
   Genes: ribA

140. Diaminohydroxyphosphoribosylaminopryrimidine deaminase (25drapp), EC 3.5.4.26
   2,5-Diamino-6-(ribosylamino)-4-(3H)-pyrimidinone 5'-phosphate + H2O + H+ -> 5-Amino-6-(5'-phosphoribosylamino)uracil + Ammonium  (cytosol)
   Genes: ribD

141. 5-amino-6-(5-phosphoribosylamino)uracil reductase, EC 1.1.1.193
   5-Amino-6-(5'-phosphoribosylamino)uracil + H+ + NADPH -> 5-Amino-6-(5'-phosphoribitylamino)uracil + NADP+  (cytosol)
   Genes: ribD

142. Pyrimidine phosphatase, EC 3.1.3.-, 3.1.3.104
   5-Amino-6-(5'-phosphoribitylamino)uracil + H2O -> 4-(1-D-Ribitylamino)-5-aminouracil + Phosphate  (cytosol)
   Genes: ybjI or yigB

143. FAD reductase, EC 1.5.1.36, 1.5.1.37, 1.5.1.45
   FAD + H+ + NADH -> FADH2 + NAD+  (cytosol)
   Genes: fre

144. GTP diphosphokinase, EC 2.7.6.5
   ATP + GTP -> AMP + Guanosine 3'-diphosphate 5'-triphosphate + H+  (cytosol)
   Genes: relA

145. Guanosine-5'-triphosphate,3'-diphosphate diphosphatase, EC 3.6.1.11, 3.6.1.40
   Guanosine 3'-diphosphate 5'-triphosphate + H2O -> H+ + Phosphate + Guanosine 3',5'-bis(diphosphate)  (cytosol)
   Genes: gpp

146. Guanosine-3',5'-bis(diphosphate) 3'-diphosphatase, EC 3.1.7.2
   H2O + Guanosine 3',5'-bis(diphosphate) -> GDP + Diphosphate  (cytosol)
   Genes: spoT

147. Guanosine 3'-diphosphate 5'-triphosphate 3'-diphosphatase, EC 3.1.7.2
   Guanosine 3'-diphosphate 5'-triphosphate + H2O -> GTP + Diphosphate  (cytosol)
   Genes: spoT

148. NAD nucleosidase, EC 3.2.2.5, 3.2.2.6, 3.5.1.-
   H2O + NAD+ -> ADPribose + H+ + Nicotinamide  (cytosol)

149. Hydroxyethylthiazole kinase, EC 2.7.1.50
   4-Methyl-5-(2-hydroxyethyl)-thiazole + ATP -> 4-Methyl-5-(2-phosphoethyl)-thiazole + ADP + H+  (cytosol)
   Genes: thiM

150. Acyl-carrier protein synthase, EC 2.7.8.7
   Apoprotein + CoA -> Acyl carrier protein + H+ + Adenosine 3',5'-bisphosphate  (cytosol)
   Genes: acpS or acpT

151. 4-amino-4-deoxychorismate synthase, EC 2.6.1.85
   Chorismate + L-Glutamine -> 4-amino-4-deoxychorismate + L-Glutamate  (cytosol)
   Genes: pabB and pabA

152. 4-aminobenzoate synthase, EC 4.1.3.38
   4-amino-4-deoxychorismate -> 4-Aminobenzoate + H+ + Pyruvate  (cytosol)
   Genes: pabC or ubiC

153. Dihydropteroate synthase, EC 2.5.1.15
   4-Aminobenzoate + 6-hydroxymethyl-dihydropterin pyrophosphate -> Dihydropteroate + Diphosphate  (cytosol)
   Genes: folP

154. Dihydrofolate synthase, EC 6.3.2.12, 6.3.2.17
   ATP + Dihydropteroate + L-Glutamate -> ADP + 7,8-Dihydrofolate + H+ + Phosphate  (cytosol)
   Genes: folC

155. Dihydrofolate reductase, EC 1.5.1.3
   7,8-Dihydrofolate + H+ + NADPH <-> NADP+ + 5,6,7,8-Tetrahydrofolate  (cytosol)
   Genes: folM or folA

156. P-aminobenzoyl-glutamate hydrolase
   4-aminobenzoyl-glutamate + H2O <-> 4-Aminobenzoate + L-Glutamate  (cytosol)
   Genes: abgB and abgA

157. O-Phospho-4-hydroxy-L-threonine:2-oxoglutarate aminotransferase, EC 2.6.1.52
   L-Glutamate + 2-Oxo-3-hydroxy-4-phosphobutanoate <-> 2-Oxoglutarate + O-Phospho-4-hydroxy-L-threonine  (cytosol)
   Genes: serC

158. Gamma-glutamylcysteine synthetase, EC 6.3.2.2
   ATP + L-Cysteine + L-Glutamate -> ADP + Gamma-L-Glutamyl-L-cysteine + H+ + Phosphate  (cytosol)
   Genes: gshA

159. Glutathione synthetase, EC 6.3.2.3
   ATP + Gamma-L-Glutamyl-L-cysteine + Glycine -> ADP + Reduced glutathione + H+ + Phosphate  (cytosol)
   Genes: gshB

160. Aspartate 1-decarboxylase, EC 4.1.1.11, 4.1.1.15
   L-Aspartate + H+ -> Beta-Alanine + CO2  (cytosol)
   Genes: panD

161. Pantothenate synthase, EC 6.3.2.1
   Beta-Alanine + ATP + (R)-Pantoate -> AMP + H+ + (R)-Pantothenate + Diphosphate  (cytosol)
   Genes: panC

162. Pantothenate kinase, EC 2.7.1.33
   ATP + (R)-Pantothenate -> D-4'-Phosphopantothenate + ADP + H+  (cytosol)
   Genes: coaA

163. Phosphopantothenate-cysteine ligase, EC 6.3.2.5
   D-4'-Phosphopantothenate + CTP + L-Cysteine -> N-((R)-4-Phosphopantothenoyl)-L-cysteine + CMP + H+ + Diphosphate  (cytosol)
   Genes: dfp

164. Phosphopantothenoylcysteine decarboxylase, EC 4.1.1.36
   N-((R)-4-Phosphopantothenoyl)-L-cysteine + H+ -> CO2 + Pantetheine 4'-phosphate  (cytosol)
   Genes: dfp

165. Pantetheine-phosphate adenylyltransferase, EC 2.7.7.3
   ATP + H+ + Pantetheine 4'-phosphate -> Dephospho-CoA + Diphosphate  (cytosol)
   Genes: coaD

166. Dephospho-CoA kinase, EC 2.7.1.24
   ATP + Dephospho-CoA -> ADP + CoA + H+  (cytosol)
   Genes: coaE

167. Triphosphoribosyl-dephospho-CoA synthase, EC 2.4.2.52
   ATP + Dephospho-CoA -> 2'-(5''-triphosphoribosyl)-3'-dephospho-CoA + Adenine  (cytosol)
   Genes: citG

168. Thiamine kinase, EC 2.7.1.89
   ATP + Thiamin -> ADP + H+ + Thiamin monophosphate  (cytosol)
   Genes: thiK

169. NAD synthase (nh3), EC 6.3.1.5, 6.3.5.1
   ATP + Deamino-NAD+ + Ammonium -> AMP + H+ + NAD+ + Diphosphate  (cytosol)
   Genes: nadE

170. 1-Deoxy-D-xylulose kinase, EC 2.7.1.-
   ATP + 1-deoxy-D-xylulose -> ADP + 1-deoxy-D-xylulose 5-phosphate + H+  (cytosol)
   Genes: xylB

171. 3-methyl-2-oxobutanoate hydroxymethyltransferase, EC 2.1.2.11
   3-Methyl-2-oxobutanoate + H2O + 5,10-Methylenetetrahydrofolate -> 2-Dehydropantoate + 5,6,7,8-Tetrahydrofolate  (cytosol)
   Genes: panB

172. 2-dehydropantoate 2-reductase, EC 1.1.1.169
   2-Dehydropantoate + H+ + NADPH -> NADP+ + (R)-Pantoate  (cytosol)
   Genes: panE or ilvC

173. Chorismate pyruvate lyase, EC 4.1.3.40
   Chorismate -> 4-Hydroxybenzoate + Pyruvate  (cytosol)
   Genes: ubiC or pabC

174. Biotin sulfoxide reductase, EC 1.-.-.-
   D-biotin d-sulfoxide + H+ + NADPH -> Biotin + H2O + NADP+  (cytosol)
   Genes: bisC

175. Biotin sulfoxide reductase
   D-biotin d-sulfoxide + H+ + NADH -> Biotin + H2O + NAD+  (cytosol)
   Genes: bisC

176. GTP cyclohydrolase I, EC 3.5.4.16
   GTP + H2O -> 2-Amino-4-hydroxy-6-(erythro-1,2,3-trihydroxypropyl)dihydropteridine triphosphate + Formate + H+  (cytosol)
   Genes: folE

177. Dihydroneopterin triphosphate pyrophosphatase, EC 3.6.1.67
   2-Amino-4-hydroxy-6-(erythro-1,2,3-trihydroxypropyl)dihydropteridine triphosphate + H2O -> Dihydroneopterin monophosphate + H+ + Diphosphate  (cytosol)
   Genes: nudB or mutT

178. Dihydroneopterin monophosphate dephosphorylase, EC 3.6.1.-
   Dihydroneopterin monophosphate + H2O -> Dihydroneopterin + Phosphate  (cytosol)

179. Dihydroneopterin epimerase
   Dihydroneopterin <-> Dihydromonapterin  (cytosol)
   Genes: folB

180. Dihydromonapterin reductase
   Dihydromonapterin + H+ + NADPH -> NADP+ + Tetrahydromonapterin  (cytosol)
   Genes: folM

181. Dihydroneopterin aldolase reversible, EC 4.1.2.25
   Dihydroneopterin <-> 6-hydroxymethyl dihydropterin + Glycolaldehyde  (cytosol)
   Genes: folB

182. 6-hydroxymethyl-dihydropterin pyrophosphokinase, EC 2.7.6.3
   6-hydroxymethyl dihydropterin + ATP -> 6-hydroxymethyl-dihydropterin pyrophosphate + AMP + H+  (cytosol)
   Genes: folK

183. Dihydroneopterin triphosphate 2'-epimerase, EC 5.1.99.7
   2-Amino-4-hydroxy-6-(erythro-1,2,3-trihydroxypropyl)dihydropteridine triphosphate <-> Dihydromonapterin-triphosphate  (cytosol)
   Genes: folX

184. 6-carboxy-5,6,7,8-tetrahydropterin synthase, EC 4.1.2.50
   2-Amino-4-hydroxy-6-(erythro-1,2,3-trihydroxypropyl)dihydropteridine triphosphate + H2O -> Acetaldehyde + 6-carboxy-5,6,7,8-tetrahydropterin + H+ + Inorganic triphosphate  (cytosol)
   Genes: queD

185. 7-deaza-7-carboxyguanine synthase, EC 4.3.99.3
   6-carboxy-5,6,7,8-tetrahydropterin + H+ -> 7-deaza-7-carboxyguanine + Ammonium  (cytosol)

186. 7-cyano-7-carbaguanine synthase, EC 6.3.4.20
   ATP + 7-deaza-7-carboxyguanine + Ammonium -> ADP + H2O + H+ + Phosphate + 7-cyano-7-carbaguanine  (cytosol)
   Genes: queC

187. 7-cyano-7-deazaguanine reductase, EC 1.7.1.13
   3 H+ + 2 NADPH + 7-cyano-7-carbaguanine -> 2 NADP+ + 7-aminomethyl-7-deazaguanine  (cytosol)
   Genes: queF

188. L-aspartate oxidase
   L-Aspartate + Ubiquinone-8 -> H+ + Iminoaspartate + Ubiquinol-8  (cytosol)
   Genes: nadB

189. Quinolinate synthase, EC 2.5.1.72
   Dihydroxyacetone phosphate + Iminoaspartate -> 2 H2O + Phosphate + Quinolinate  (cytosol)
   Genes: nadA

190. Nicotinate-nucleotide diphosphorylase (carboxylating), EC 2.4.2.19
   2 H+ + 5-Phospho-alpha-D-ribose 1-diphosphate + Quinolinate -> CO2 + Nicotinate D-ribonucleotide + Diphosphate  (cytosol)
   Genes: nadC

191. L-aspartate oxidase, EC 1.5.99.-
   L-Aspartate + Fumarate -> H+ + Iminoaspartate + Succinate  (cytosol)
   Genes: nadB

192. L-aspartate oxidase
   L-Aspartate + Menaquinone 8 -> H+ + Iminoaspartate + Menaquinol 8  (cytosol)
   Genes: nadB

193. L-aspartate oxidase, EC 1.4.3.16
   L-Aspartate + O2 -> Hydrogen peroxide + H+ + Iminoaspartate  (cytosol)
   Genes: nadB

194. 2,3-dihydroxybenzoylserine hydrolase
   2,3-dihydroxybenzoylserine + H2O -> 2,3-Dihydroxybenzoate + L-Serine  (cytosol)

195. (L-seryl)adenylate synthase
   ATP + H+ + L-Serine <-> Diphosphate + L-seryl-AMP  (cytosol)
   Genes: entF

196. GDP diphosphokinase, EC 2.7.6.5
   ATP + GDP -> AMP + H+ + Guanosine 3',5'-bis(diphosphate)  (cytosol)
   Genes: relA or spoT

197. NADP phosphatase, EC 3.1.3.-, 3.1.3.1, 3.1.3.2
   H2O + NADP+ -> NAD+ + Phosphate  (cytosol)

198. Erythrose 4-phosphate dehydrogenase, EC 1.2.1.72
   D-Erythrose 4-phosphate + H2O + NAD+ -> 4-Phospho-D-erythronate + 2 H+ + NADH  (cytosol)
   Genes: epd or gapA

199. Erythronate 4-phosphate (4per) dehydrogenase, EC 1.1.1.290
   4-Phospho-D-erythronate + NAD+ <-> H+ + NADH + 2-Oxo-3-hydroxy-4-phosphobutanoate  (cytosol)
   Genes: pdxB

200. FAD reductase, EC 1.5.1.30, 1.5.1.45
   FAD + H+ + NADPH -> FADH2 + NADP+  (cytosol)
   Genes: cysJ

201. 4-amino-2-methyl-5-phosphomethylpyrimidine synthetase
   5-amino-1-(5-phospho-D-ribosyl)imidazole + H2O + NAD+ -> 4-Amino-2-methyl-5-phosphomethylpyrimidine + 2 Formate + 3 H+ + NADH  (cytosol)
   Genes: thiC

202. Glutathione hydralase (periplasmic), EC 3.4.19.-, 3.4.19.13
   Reduced glutathione + H2O -> Cys Gly + L-Glutamate  (periplasm)
   Genes: ggt

203. Malonyl-CoA methyltransferase
   S-Adenosyl-L-methionine + Malonyl CoA -> S-Adenosyl-L-homocysteine + Malonyl-CoA methyl ester  (cytosol)
   Genes: bioC

204. 3-Oxo-glutaryl-[ACP] methyl ester synthase
   H+ + Malonyl-[acyl-carrier protein] + Malonyl-CoA methyl ester -> CO2 + CoA + 3-Oxo-glutaryl-[acyl-carrier protein] methyl ester  (cytosol)
   Genes: fabH

205. 3-Oxo-glutaryl-[ACP] methyl ester reductase
   H+ + NADPH + 3-Oxo-glutaryl-[acyl-carrier protein] methyl ester -> 3-Hydroxyglutaryl-[acyl-carrier protein] methyl ester + NADP+  (cytosol)
   Genes: fabG

206. 3-Oxo-glutaryl-[ACP] methyl ester dehydratase, EC 4.2.1.59
   3-Hydroxyglutaryl-[acyl-carrier protein] methyl ester -> Enoylglutaryl-[acyl-carrier protein] methyl ester + H2O  (cytosol)
   Genes: fabZ

207. Enoylglutaryl-[ACP] methyl ester reductase, EC 1.3.1.10
   Enoylglutaryl-[acyl-carrier protein] methyl ester + H+ + NADPH -> Glutaryl-[acyl-carrier protein] methyl ester + NADP+  (cytosol)
   Genes: fabI

208. 3-Oxo-pimeloyl-[ACP] methyl ester synthase
   Glutaryl-[acyl-carrier protein] methyl ester + H+ + Malonyl-[acyl-carrier protein] -> Acyl carrier protein + CO2 + 3-Oxo-pimeloyl-[acyl-carrier protein] methyl ester  (cytosol)
   Genes: fabB

209. 3-Oxo-pimeloyl-[ACP] methyl ester reductase
   H+ + NADPH + 3-Oxo-pimeloyl-[acyl-carrier protein] methyl ester -> 3-Hydroxypimeloyl-[acyl-carrier protein] methyl ester + NADP+  (cytosol)
   Genes: fabG

210. 3-Oxo-pimeloyl-[ACP] methyl ester dehydratase, EC 4.2.1.59
   3-Hydroxypimeloyl-[acyl-carrier protein] methyl ester -> Enoylpimeloyl-[acyl-carrier protein] methyl ester + H2O  (cytosol)
   Genes: fabZ

211. Enoylpimeloyl-[ACP] methyl ester reductase, EC 1.3.1.10
   Enoylpimeloyl-[acyl-carrier protein] methyl ester + H+ + NADPH -> NADP+ + Pimeloyl-[acyl-carrier protein] methyl ester  (cytosol)
   Genes: fabI

212. Pimeloyl-[ACP] methyl ester esterase, EC 3.1.1.85
   H2O + Pimeloyl-[acyl-carrier protein] methyl ester -> Methanol + Pimeloyl-[acyl-carrier protein]  (cytosol)
   Genes: bioH

213. Tyrosine lyase, EC 4.1.99.19
   S-Adenosyl-L-methionine + NADPH + L-Tyrosine -> P-Cresol + 5'-Deoxyadenosine + Dehydroglycine + H+ + L-Methionine + NADP+  (cytosol)
   Genes: thiG

214. Cyclic pyranopterin monophosphate synthase, EC 4.1.99.18
   GTP + H2O -> Cyclic pyranopterin monophosphate + Diphosphate  (cytosol)
   Genes: moaC and moaA

215. Lipoyl(octanoyl) transferase
   H+ + Octanoyl-ACP (n-C8:0ACP) -> Acyl carrier protein + Octanoate (protein bound)  (cytosol)
   Genes: lipB

216. Octanoate non-lipoylated apo domain ligase
   ATP + H+ + Octanoate (n-C8:0) -> AMP + Octanoate (protein bound) + Diphosphate  (cytosol)
   Genes: lplA

217. Lipoate-ATP adenylate transferase, EC 2.7.7.63, 6.3.1.20
   ATP + Lipoate -> Lipoyl-AMP + Diphosphate  (cytosol)
   Genes: lplA

218. Lipoyl-adenylate protein ligase
   Lipoyl-AMP -> AMP + Lipoate (protein bound)  (cytosol)
   Genes: lplA

219. Acid phosphatase (FMN)
   FMN + H2O -> Phosphate + Riboflavin  (periplasm)
   Genes: phoA

220. Carboxy-S-adenosyl-L-methionine synthase
   S-Adenosyl-L-methionine + Prephenate -> Carboxy-S-adenosyl-L-methionine + H2O + Phenylpyruvate  (cytosol)
   Genes: cmoA

Genes: glyA, ltaE, cysG, hemF, gor, ribD, ribB, ribF, cof, yigB, ybjI, ribC, ispA, hemD, hemE, thiE, nudC, ligA, nadR, nadD, thiD, pdxK, ribE, ispU, dfp, pdxH, serC, hemA, cyoE, hemL, ubiG, entC, folK, coaD, dxr, ubiD, nadK, menF, menC, entA, entB, ybhA, yigL, umpH, dxs, ispE, ispF, pdxY, ribA, nadC, cobC, ispB, entF, fre, relA, yfeX, hemH, efeB, ubiA, coaA, coaE, thiM, ssuE, cysJ, acpS, acpT, pabB, pabA, pabC, ubiC, ispH, pncC, pncA, panD, cobU, cobS, thiL, entD, thiK, bioD, gshA, nadE, xylB, pdxJ, pdxA, hemB, panB, bisC, folE, folC, nadB, folP, nadA, cysI, btuR, nudJ, spoT, nudB, mutT, folX, frmA, hemC, ispD, gpp, cobT, epd, gapA, panE, ilvC, pncB, folM, folA, bioA, panC, pdxB, gshB, hemG, hemN, menE, idi, citG, entE, ubiE, yeiG, frmB, menA, thiC, mtn, ggt, bioC, fabH, fabG, fabB, mog, moaD, iscS, iscU, sufA, sufC, sufD, sufB, moeA, mobA, folB, iscA, sufS, sufE, bioB, queC, queF, queD, menH, menD, menB, menI, thiG, thiF, thiH, thiI, thiS, mocA, moaE, fabZ, fabI, bioF, bioH, ispG, fldB, fldA, ytfE, moeB, moaC, moaA, lipB, lipA, lplA, ubiH, abgB, abgA, ubiF, ubiI, phoA, cmoA

Subsystem: Cofactor and Prosthetic Group Biosynthesis